Reactions with no subsystem in Komagataella phaffii GS115 (part 72 of 115)
Subsystem of modelPP_Hemoglobin (edkerk/pcSecYeastSpecies), a genome-scale metabolic model of Komagataella phaffii GS115. It holds 18080 reactions and 849 genes.

14720. PAS chr4 0488 M9 cycle accumulation
   PAS_chr4_0488_M9_misf => PAS_chr4_0488_M9_misf2  (endoplasmic reticulum)

14721. PAS chr4 0488 M9 cycle accumulation sec acc kar2p complex
   70 ATP + 70 H2O + PAS_chr4_0488_M9_misf2 => 70 ADP + 70 Phosphate + 70 H+ + PAS_chr4_0488_M9_misfolding_acc  (endoplasmic reticulum)

14722. PAS_chr4_0508_Post_translation_PSTA_sec_RAC_complex
   PAS_chr4_0508_peptide => PAS_chr4_0508_translocate_1  (cytoplasm)

14723. PAS_chr4_0508_Post_translation_PSTA_sec_Ssa1_Ydj1_Snl1_complex
   H2O + ATP + PAS_chr4_0508_translocate_1 => H+ + Phosphate + ADP + PAS_chr4_0508_translocate_2  (cytoplasm)

14724. PAS_chr4_0508_Post_translation_PSTA_sec_SEC61SEC63C_complex
   PAS_chr4_0508_translocate_2 => PAS_chr4_0508_translocate_3  (cytoplasm)

14725. PAS_chr4_0508_ERNG_NG_OSTC_complex ER N-glycosylation
   6 (Glc)3(GlcNAc)2(Man)9(PP-Dol)1 + PAS_chr4_0508 => 6 Dolichyl phosphate + PAS_chr4_0508_G3M9  (endoplasmic reticulum)

14726. PAS_chr4_0508_ERNG_FLI_NG_Cwh41p_complex ER Glycan trimming I
   6 H2O + PAS_chr4_0508_G3M9 => 6 D-Glucose + PAS_chr4_0508_G2M9  (endoplasmic reticulum)

14727. PAS_chr4_0508_ERNG_FLII_NG_Rot2p_complex ER Glycan trimming II
   6 H2O + PAS_chr4_0508_G2M9 => 6 D-Glucose + PAS_chr4_0508_G1M9  (endoplasmic reticulum)

14728. PAS_chr4_0508_ERNG_FLIII_NG_Rot2p_complex ER Glycan trimming III
   6 H2O + PAS_chr4_0508_G1M9 => 6 D-Glucose + PAS_chr4_0508_M9  (endoplasmic reticulum)

14729. PAS_chr4_0508_ERNG_FLIV_NG_Mns1p_complex ER demanosylation I
   6 H2O + PAS_chr4_0508_M9 => 6 D-Mannose + PAS_chr4_0508_M8  (endoplasmic reticulum)

14730. PAS_chr4_0508_M8_COPII_TransM_ERGL1B_sec_Sec12p_Sar1p_Sec23p_Sec24p_Bet1p_Bos1p_complex Pre budding complex forming for soluble proteins
   H2O + GTP + PAS_chr4_0508_M8 => Phosphate + H+ + GDP + PAS_chr4_0508_M8_COP_coated  (endoplasmic reticulum)

14731. PAS_chr4_0508_M8_COPII_TransM_ERGL1B_sec_Sec12p_Sar1p_Shl23p_Lst1p_Bet1p_Bos1p_complex Pre budding complex forming for soluble proteins
   H2O + GTP + PAS_chr4_0508_M8 => Phosphate + H+ + GDP + PAS_chr4_0508_M8_COP_coated  (endoplasmic reticulum)

14732. PAS chr4 0508 M9 ERAD misfold sec Kar2p complex
   16 ATP + 16 H2O + PAS_chr4_0508_M9 => 16 ADP + 16 Phosphate + 16 H+ + PAS_chr4_0508_M9_misf  (endoplasmic reticulum)

14733. PAS chr4 0508 M9 ERAD2B
   PAS_chr4_0508_M9_misf => PAS_chr4_0508_M9_misf_G1  (endoplasmic reticulum)

14734. PAS_chr4_0508_M9_ER demanosylation_s_ERAD3A_sec_Mns1p_complex
   6 H2O + PAS_chr4_0508_M9_misf_G1 => 6 D-Mannose + PAS_chr4_0508_M9_misf_G2  (endoplasmic reticulum)

14735. PAS_chr4_0508_M9_ERNG_FL_NG_Htm1p_Pdi1P complex ER demanosylation
   6 H2O + PAS_chr4_0508_M9_misf_G2 => 6 D-Mannose + PAS_chr4_0508_M9_misf_G3  (endoplasmic reticulum)

14736. PAS chr4 0508 M9 GPImisfoldII
   PAS_chr4_0508_M9_misf_G3 => PAS_chr4_0508_M9_misf_G4  (endoplasmic reticulum)

14737. PAS_chr4_0508_M9_Survaliancecplx formation of misfoled protein_Yos9p_Hrd3p_Hrd1p_Usa1p_Der1p
   PAS_chr4_0508_M9_misf_G4 => PAS_chr4_0508_M9_misf_G5  (endoplasmic reticulum)

14738. PAS chr4 0508 M9 cycle accumulation
   PAS_chr4_0508_M9_misf => PAS_chr4_0508_M9_misf2  (endoplasmic reticulum)

14739. PAS chr4 0508 M9 cycle accumulation sec acc kar2p complex
   160 ATP + 160 H2O + PAS_chr4_0508_M9_misf2 => 160 ADP + 160 Phosphate + 160 H+ + PAS_chr4_0508_M9_misfolding_acc  (endoplasmic reticulum)

14740. PAS_chr4_0514_Post_translation_PSTA_sec_RAC_complex
   PAS_chr4_0514_peptide => PAS_chr4_0514_translocate_1  (cytoplasm)

14741. PAS_chr4_0514_Post_translation_PSTA_sec_Ssa1_Ydj1_Snl1_complex
   H2O + ATP + PAS_chr4_0514_translocate_1 => H+ + Phosphate + ADP + PAS_chr4_0514_translocate_2  (cytoplasm)

14742. PAS_chr4_0514_Post_translation_PSTA_sec_SEC61SEC63C_complex
   PAS_chr4_0514_translocate_2 => PAS_chr4_0514_translocate_3  (cytoplasm)

14743. PAS_chr4_0514_ERNG_NG_OSTC_complex ER N-glycosylation
   2 (Glc)3(GlcNAc)2(Man)9(PP-Dol)1 + PAS_chr4_0514 => 2 Dolichyl phosphate + PAS_chr4_0514_G3M9  (endoplasmic reticulum)

14744. PAS_chr4_0514_ERNG_FLI_NG_Cwh41p_complex ER Glycan trimming I
   2 H2O + PAS_chr4_0514_G3M9 => 2 D-Glucose + PAS_chr4_0514_G2M9  (endoplasmic reticulum)

14745. PAS_chr4_0514_ERNG_FLII_NG_Rot2p_complex ER Glycan trimming II
   2 H2O + PAS_chr4_0514_G2M9 => 2 D-Glucose + PAS_chr4_0514_G1M9  (endoplasmic reticulum)

14746. PAS_chr4_0514_ERNG_FLIII_NG_Rot2p_complex ER Glycan trimming III
   2 H2O + PAS_chr4_0514_G1M9 => 2 D-Glucose + PAS_chr4_0514_M9  (endoplasmic reticulum)

14747. PAS_chr4_0514_ERNG_FLIV_NG_Mns1p_complex ER demanosylation I
   2 H2O + PAS_chr4_0514_M9 => 2 D-Mannose + PAS_chr4_0514_M8  (endoplasmic reticulum)

14748. PAS_chr4_0514_M8_COPII_TransM_ERGL1B_sec_Sec12p_Sar1p_Sec23p_Sec24p_Bet1p_Bos1p_complex Pre budding complex forming for soluble proteins
   H2O + GTP + PAS_chr4_0514_M8 => Phosphate + H+ + GDP + PAS_chr4_0514_M8_COP_coated  (endoplasmic reticulum)

14749. PAS_chr4_0514_M8_COPII_TransM_ERGL1B_sec_Sec12p_Sar1p_Shl23p_Lst1p_Bet1p_Bos1p_complex Pre budding complex forming for soluble proteins
   H2O + GTP + PAS_chr4_0514_M8 => Phosphate + H+ + GDP + PAS_chr4_0514_M8_COP_coated  (endoplasmic reticulum)

14750. PAS chr4 0514 M9 ERAD misfold sec Kar2p complex
   13 ATP + 13 H2O + PAS_chr4_0514_M9 => 13 ADP + 13 Phosphate + 13 H+ + PAS_chr4_0514_M9_misf  (endoplasmic reticulum)

14751. PAS chr4 0514 M9 ERAD2B
   PAS_chr4_0514_M9_misf => PAS_chr4_0514_M9_misf_G1  (endoplasmic reticulum)

14752. PAS_chr4_0514_M9_ER demanosylation_s_ERAD3A_sec_Mns1p_complex
   2 H2O + PAS_chr4_0514_M9_misf_G1 => 2 D-Mannose + PAS_chr4_0514_M9_misf_G2  (endoplasmic reticulum)

14753. PAS_chr4_0514_M9_ERNG_FL_NG_Htm1p_Pdi1P complex ER demanosylation
   2 H2O + PAS_chr4_0514_M9_misf_G2 => 2 D-Mannose + PAS_chr4_0514_M9_misf_G3  (endoplasmic reticulum)

14754. PAS chr4 0514 M9 GPImisfoldII
   PAS_chr4_0514_M9_misf_G3 => PAS_chr4_0514_M9_misf_G4  (endoplasmic reticulum)

14755. PAS_chr4_0514_M9_Survaliancecplx formation of misfoled protein_Yos9p_Hrd3p_Hrd1p_Usa1p_Der1p
   PAS_chr4_0514_M9_misf_G4 => PAS_chr4_0514_M9_misf_G5  (endoplasmic reticulum)

14756. PAS chr4 0514 M9 cycle accumulation
   PAS_chr4_0514_M9_misf => PAS_chr4_0514_M9_misf2  (endoplasmic reticulum)

14757. PAS chr4 0514 M9 cycle accumulation sec acc kar2p complex
   130 ATP + 130 H2O + PAS_chr4_0514_M9_misf2 => 130 ADP + 130 Phosphate + 130 H+ + PAS_chr4_0514_M9_misfolding_acc  (endoplasmic reticulum)

14758. PAS_chr4_0522 folding into c
   PAS_chr4_0522_peptide => PAS_chr4_0522_folding  (cytoplasm)

14759. PAS_chr4_0522 Misfolding
   PAS_chr4_0522_folding => PAS_chr4_0522_misfolding  (cytoplasm)

14760. PAS_chr4_0522 Misfolding
   PAS_chr4_0522_misfolding => PAS_chr4_0522_subunit  (cytoplasm)

14761. r_PAS_chr4_0522_subunit_degradation
   525 H2O + 525 ATP + PAS_chr4_0522_subunit => 525 H+ + 525 Phosphate + 17 L-Glutamine + 34 L-Glutamate + 525 ADP + 9 L-Methionine + 22 L-Serine + 31 L-Alanine + 20 L-Aspartate + 23 Glycine + 19 L-Asparagine + 11 L-Arginine + L-Tryptophan + 15 L-Phenylalanine + 42 L-Lysine + 17 L-Tyrosine + 17 L-Threonine + 3 L-Cysteine + 40 L-Leucine + 7 L-Histidine + 31 L-Valine + 27 L-Proline + 19 L-Isoleucine  (cytoplasm)

14762. PAS_chr4_0544 signal peptide recognition
   PAS_chr4_0544_peptide => PAS_chr4_0544_translocate_1  (cytoplasm)

14763. PAS_chr4_0544 signal peptide recognition
   PAS_chr4_0544_translocate_1 => PAS_chr4_0544_translocate_2  (cytoplasm)

14764. Biding of PAS_chr4_0544-SRPC-SRC to the translocator SEC61C SRCPC and SRC dissociation
   2 H2O + 2 GTP + PAS_chr4_0544_translocate_2 => H+ + 2 Phosphate + 2 GDP + PAS_chr4_0544_translocate_3  (cytoplasm)

14765. Biding of PAS_chr4_0544-SRPC-SRC to the translocator SEC61C alternative SRCPC and SRC dissociation
   2 H2O + 2 GTP + PAS_chr4_0544_translocate_2 => H+ + 2 Phosphate + 2 GDP + PAS_chr4_0544_translocate_3  (cytoplasm)

14766. PAS_chr4_0544_ERNG_NG_OSTC_complex ER N-glycosylation
   (Glc)3(GlcNAc)2(Man)9(PP-Dol)1 + PAS_chr4_0544 => Dolichyl phosphate + PAS_chr4_0544_G3M9  (endoplasmic reticulum)

14767. PAS_chr4_0544_ERNG_FLI_NG_Cwh41p_complex ER Glycan trimming I
   H2O + PAS_chr4_0544_G3M9 => D-Glucose + PAS_chr4_0544_G2M9  (endoplasmic reticulum)

14768. PAS_chr4_0544_ERNG_FLII_NG_Rot2p_complex ER Glycan trimming II
   H2O + PAS_chr4_0544_G2M9 => D-Glucose + PAS_chr4_0544_G1M9  (endoplasmic reticulum)

14769. PAS_chr4_0544_ERNG_FLIII_NG_Rot2p_complex ER Glycan trimming III
   H2O + PAS_chr4_0544_G1M9 => D-Glucose + PAS_chr4_0544_M9  (endoplasmic reticulum)

14770. PAS_chr4_0544_ERNG_FLIV_NG_Mns1p_complex ER demanosylation I
   H2O + PAS_chr4_0544_M9 => D-Mannose + PAS_chr4_0544_M8  (endoplasmic reticulum)

14771. PAS_chr4_0544_M8_COPII_TransM_ERGL1B_sec_Sec12p_Sar1p_Sec23p_Sec24p_Bet1p_Bos1p_complex Pre budding complex forming for soluble proteins
   H2O + GTP + PAS_chr4_0544_M8 => Phosphate + H+ + GDP + PAS_chr4_0544_M8_COP_coated  (endoplasmic reticulum)

14772. PAS_chr4_0544_M8_COPII_TransM_ERGL1B_sec_Sec12p_Sar1p_Shl23p_Lst1p_Bet1p_Bos1p_complex Pre budding complex forming for soluble proteins
   H2O + GTP + PAS_chr4_0544_M8 => Phosphate + H+ + GDP + PAS_chr4_0544_M8_COP_coated  (endoplasmic reticulum)

14773. PAS chr4 0544 M9 ERAD misfold sec Kar2p complex
   13 ATP + 13 H2O + PAS_chr4_0544_M9 => 13 ADP + 13 Phosphate + 13 H+ + PAS_chr4_0544_M9_misf  (endoplasmic reticulum)

14774. PAS chr4 0544 M9 ERAD2B
   PAS_chr4_0544_M9_misf => PAS_chr4_0544_M9_misf_G1  (endoplasmic reticulum)

14775. PAS_chr4_0544_M9_ER demanosylation_s_ERAD3A_sec_Mns1p_complex
   H2O + PAS_chr4_0544_M9_misf_G1 => D-Mannose + PAS_chr4_0544_M9_misf_G2  (endoplasmic reticulum)

14776. PAS_chr4_0544_M9_ERNG_FL_NG_Htm1p_Pdi1P complex ER demanosylation
   H2O + PAS_chr4_0544_M9_misf_G2 => D-Mannose + PAS_chr4_0544_M9_misf_G3  (endoplasmic reticulum)

14777. PAS chr4 0544 M9 GPImisfoldII
   PAS_chr4_0544_M9_misf_G3 => PAS_chr4_0544_M9_misf_G4  (endoplasmic reticulum)

14778. PAS chr4 0544 M9 sec Ubc6p Ubc7p Hrd1p Hrd3p Der1p complex
   PAS_chr4_0544_M9_misf_G4 => PAS_chr4_0544_M9_misf_G5  (endoplasmic reticulum)

14779. PAS chr4 0544 M9 ERADM2 sec Ubc6p Ubc7p Doa10p complex
   PAS_chr4_0544_M9_misf_G4 => PAS_chr4_0544_M9_misf_G5  (endoplasmic reticulum)

14780. PAS chr4 0544 M9 cycle accumulation
   PAS_chr4_0544_M9_misf => PAS_chr4_0544_M9_misf2  (endoplasmic reticulum)

14781. PAS chr4 0544 M9 cycle accumulation sec acc kar2p complex
   130 ATP + 130 H2O + PAS_chr4_0544_M9_misf2 => 130 ADP + 130 Phosphate + 130 H+ + PAS_chr4_0544_M9_misfolding_acc  (endoplasmic reticulum)

14782. PAS_chr4_0550 folding into c
   PAS_chr4_0550_peptide => PAS_chr4_0550_folding  (cytoplasm)

14783. PAS_chr4_0550 Misfolding
   PAS_chr4_0550_folding => PAS_chr4_0550_misfolding  (cytoplasm)

14784. PAS_chr4_0550 Misfolding
   PAS_chr4_0550_misfolding => PAS_chr4_0550_subunit  (cytoplasm)

14785. r_PAS_chr4_0550_subunit_degradation
   426 H2O + 426 ATP + PAS_chr4_0550_subunit => 426 H+ + 426 Phosphate + 4 L-Glutamine + 27 L-Glutamate + 426 ADP + 3 L-Methionine + 25 L-Serine + 23 L-Alanine + 18 L-Aspartate + 23 Glycine + 18 L-Asparagine + 16 L-Arginine + 2 L-Tryptophan + 12 L-Phenylalanine + 23 L-Lysine + 9 L-Tyrosine + 15 L-Threonine + 3 L-Cysteine + 34 L-Leucine + 5 L-Histidine + 23 L-Valine + 18 L-Proline + 28 L-Isoleucine  (cytoplasm)

14786. PAS_chr4_0576 folding into c
   PAS_chr4_0576_peptide => PAS_chr4_0576_folding  (cytoplasm)

14787. PAS_chr4_0576 Misfolding
   PAS_chr4_0576_folding => PAS_chr4_0576_misfolding  (cytoplasm)

14788. PAS_chr4_0576 Misfolding
   PAS_chr4_0576_misfolding => PAS_chr4_0576_subunit  (cytoplasm)

14789. r_PAS_chr4_0576_subunit_degradation
   465 H2O + 465 ATP + PAS_chr4_0576_subunit => 465 H+ + 465 Phosphate + 5 L-Glutamine + 21 L-Glutamate + 465 ADP + 7 L-Methionine + 17 L-Serine + 25 L-Alanine + 24 L-Aspartate + 40 Glycine + 11 L-Asparagine + 11 L-Arginine + 9 L-Tryptophan + 16 L-Phenylalanine + 28 L-Lysine + 12 L-Tyrosine + 22 L-Threonine + 12 L-Cysteine + 23 L-Leucine + 13 L-Histidine + 24 L-Valine + 17 L-Proline + 22 L-Isoleucine  (cytoplasm)

14790. PAS_chr4_0578 folding into c
   PAS_chr4_0578_peptide => PAS_chr4_0578_folding  (cytoplasm)

14791. PAS_chr4_0578 Misfolding
   PAS_chr4_0578_folding => PAS_chr4_0578_misfolding  (cytoplasm)

14792. PAS_chr4_0578 Misfolding
   PAS_chr4_0578_misfolding => PAS_chr4_0578_subunit  (cytoplasm)

14793. r_PAS_chr4_0578_subunit_degradation
   391 H2O + 391 ATP + PAS_chr4_0578_subunit => 391 H+ + 391 Phosphate + 11 L-Glutamine + 22 L-Glutamate + 391 ADP + 6 L-Methionine + 25 L-Serine + 14 L-Alanine + 19 L-Aspartate + 21 Glycine + 19 L-Asparagine + 12 L-Arginine + 3 L-Tryptophan + 8 L-Phenylalanine + 16 L-Lysine + 3 L-Tyrosine + 15 L-Threonine + 8 L-Cysteine + 26 L-Leucine + 8 L-Histidine + 27 L-Valine + 19 L-Proline + 20 L-Isoleucine  (cytoplasm)

14794. PAS_chr4_0579_Post_translation_PSTA_sec_RAC_complex
   PAS_chr4_0579_peptide => PAS_chr4_0579_translocate_1  (cytoplasm)

14795. PAS_chr4_0579_Post_translation_PSTA_sec_Ssa1_Ydj1_Snl1_complex
   H2O + ATP + PAS_chr4_0579_translocate_1 => H+ + Phosphate + ADP + PAS_chr4_0579_translocate_2  (cytoplasm)

14796. PAS_chr4_0579_Post_translation_PSTA_sec_SEC61SEC63C_complex
   PAS_chr4_0579_translocate_2 => PAS_chr4_0579_translocate_3  (cytoplasm)

14797. PAS_chr4_0579_ERNG_NG_OSTC_complex ER N-glycosylation
   (Glc)3(GlcNAc)2(Man)9(PP-Dol)1 + PAS_chr4_0579 => Dolichyl phosphate + PAS_chr4_0579_G3M9  (endoplasmic reticulum)

14798. PAS_chr4_0579_ERNG_FLI_NG_Cwh41p_complex ER Glycan trimming I
   H2O + PAS_chr4_0579_G3M9 => D-Glucose + PAS_chr4_0579_G2M9  (endoplasmic reticulum)

14799. PAS_chr4_0579_ERNG_FLII_NG_Rot2p_complex ER Glycan trimming II
   H2O + PAS_chr4_0579_G2M9 => D-Glucose + PAS_chr4_0579_G1M9  (endoplasmic reticulum)

14800. PAS_chr4_0579_ERNG_FLIII_NG_Rot2p_complex ER Glycan trimming III
   H2O + PAS_chr4_0579_G1M9 => D-Glucose + PAS_chr4_0579_M9  (endoplasmic reticulum)

14801. PAS_chr4_0579_ERNG_FLIV_NG_Mns1p_complex ER demanosylation I
   H2O + PAS_chr4_0579_M9 => D-Mannose + PAS_chr4_0579_M8  (endoplasmic reticulum)

14802. PAS_chr4_0579_M8_s_COPII_normal_ERGL1A_sec_Sec12p_Sar1p_Sec23p_Sec24p_Erv29p_Bet1p_Bos1p_complex Pre budding complex forming for soluble proteins
   H2O + GTP + PAS_chr4_0579_M8 => Phosphate + H+ + GDP + PAS_chr4_0579_M8_COP_coated  (endoplasmic reticulum)

14803. PAS_chr4_0579_M8_s_COPII_normal_ERGL1A_sec_Sec12p_Sar1p_Shl23p_Lst1p_Erv29p_Bet1p_Bos1p_complex Pre budding complex forming for soluble proteins
   H2O + GTP + PAS_chr4_0579_M8 => Phosphate + H+ + GDP + PAS_chr4_0579_M8_COP_coated  (endoplasmic reticulum)

14804. PAS chr4 0579 M9 ERAD misfold sec Kar2p complex
   14 ATP + 14 H2O + PAS_chr4_0579_M9 => 14 ADP + 14 Phosphate + 14 H+ + PAS_chr4_0579_M9_misf  (endoplasmic reticulum)

14805. PAS chr4 0579 M9 ERAD2B
   PAS_chr4_0579_M9_misf => PAS_chr4_0579_M9_misf_G1  (endoplasmic reticulum)

14806. PAS_chr4_0579_M9_ER demanosylation_s_ERAD3A_sec_Mns1p_complex
   H2O + PAS_chr4_0579_M9_misf_G1 => D-Mannose + PAS_chr4_0579_M9_misf_G2  (endoplasmic reticulum)

14807. PAS_chr4_0579_M9_ERNG_FL_NG_Htm1p_Pdi1P complex ER demanosylation
   H2O + PAS_chr4_0579_M9_misf_G2 => D-Mannose + PAS_chr4_0579_M9_misf_G3  (endoplasmic reticulum)

14808. PAS chr4 0579 M9 GPImisfoldII
   PAS_chr4_0579_M9_misf_G3 => PAS_chr4_0579_M9_misf_G4  (endoplasmic reticulum)

14809. PAS_chr4_0579_M9_Survaliancecplx formation of misfoled protein_Yos9p_Hrd3p_Hrd1p_Usa1p_Der1p
   PAS_chr4_0579_M9_misf_G4 => PAS_chr4_0579_M9_misf_G5  (endoplasmic reticulum)

14810. PAS chr4 0579 M9 cycle accumulation
   PAS_chr4_0579_M9_misf => PAS_chr4_0579_M9_misf2  (endoplasmic reticulum)

14811. PAS chr4 0579 M9 cycle accumulation sec acc kar2p complex
   140 ATP + 140 H2O + PAS_chr4_0579_M9_misf2 => 140 ADP + 140 Phosphate + 140 H+ + PAS_chr4_0579_M9_misfolding_acc  (endoplasmic reticulum)

14812. PAS_chr4_0593 folding into c
   PAS_chr4_0593_peptide => PAS_chr4_0593_folding  (cytoplasm)

14813. PAS_chr4_0593 Misfolding
   PAS_chr4_0593_folding => PAS_chr4_0593_misfolding  (cytoplasm)

14814. PAS_chr4_0593 Misfolding
   PAS_chr4_0593_misfolding => PAS_chr4_0593_subunit  (cytoplasm)

14815. r_PAS_chr4_0593_subunit_degradation
   449 H2O + 449 ATP + PAS_chr4_0593_subunit => 449 H+ + 449 Phosphate + 6 L-Glutamine + 24 L-Glutamate + 449 ADP + 6 L-Methionine + 16 L-Serine + 28 L-Alanine + 25 L-Aspartate + 27 Glycine + 15 L-Asparagine + 18 L-Arginine + 3 L-Tryptophan + 10 L-Phenylalanine + 25 L-Lysine + 9 L-Tyrosine + 20 L-Threonine + 35 L-Leucine + 11 L-Histidine + 29 L-Valine + 16 L-Proline + 24 L-Isoleucine  (cytoplasm)

14816. PAS_chr4_0598_Post_translation_PSTA_sec_RAC_complex
   PAS_chr4_0598_peptide => PAS_chr4_0598_translocate_1  (cytoplasm)

14817. PAS_chr4_0598_Post_translation_PSTA_sec_Ssa1_Ydj1_Snl1_complex
   H2O + ATP + PAS_chr4_0598_translocate_1 => H+ + Phosphate + ADP + PAS_chr4_0598_translocate_2  (cytoplasm)

14818. PAS_chr4_0598_Post_translation_PSTA_sec_SEC61SEC63C_complex
   PAS_chr4_0598_translocate_2 => PAS_chr4_0598_translocate_3  (cytoplasm)

14819. PAS_chr4_0610_Post_translation_PSTA_sec_RAC_complex
   PAS_chr4_0610_peptide => PAS_chr4_0610_translocate_1  (cytoplasm)

14820. PAS_chr4_0610_Post_translation_PSTA_sec_Ssa1_Ydj1_Snl1_complex
   H2O + ATP + PAS_chr4_0610_translocate_1 => H+ + Phosphate + ADP + PAS_chr4_0610_translocate_2  (cytoplasm)

14821. PAS_chr4_0610_Post_translation_PSTA_sec_SEC61SEC63C_complex
   PAS_chr4_0610_translocate_2 => PAS_chr4_0610_translocate_3  (cytoplasm)

14822. PAS_chr4_0613 folding into c
   PAS_chr4_0613_peptide => PAS_chr4_0613_folding  (cytoplasm)

14823. PAS_chr4_0613 Misfolding
   PAS_chr4_0613_folding => PAS_chr4_0613_misfolding  (cytoplasm)

14824. PAS_chr4_0613 Misfolding
   PAS_chr4_0613_misfolding => PAS_chr4_0613_subunit  (cytoplasm)

14825. r_PAS_chr4_0613_subunit_degradation
   556 H2O + 556 ATP + PAS_chr4_0613_subunit => 556 H+ + 556 Phosphate + 8 L-Glutamine + 35 L-Glutamate + 556 ADP + 6 L-Methionine + 21 L-Serine + 16 L-Alanine + 25 L-Aspartate + 43 Glycine + 15 L-Asparagine + 17 L-Arginine + 5 L-Tryptophan + 17 L-Phenylalanine + 38 L-Lysine + 16 L-Tyrosine + 30 L-Threonine + 8 L-Cysteine + 38 L-Leucine + 11 L-Histidine + 35 L-Valine + 16 L-Proline + 29 L-Isoleucine  (cytoplasm)

14826. PAS_chr4_0621_Post_translation_PSTA_sec_RAC_complex
   PAS_chr4_0621_peptide => PAS_chr4_0621_translocate_1  (cytoplasm)

14827. PAS_chr4_0621_Post_translation_PSTA_sec_Ssa1_Ydj1_Snl1_complex
   H2O + ATP + PAS_chr4_0621_translocate_1 => H+ + Phosphate + ADP + PAS_chr4_0621_translocate_2  (cytoplasm)

14828. PAS_chr4_0621_Post_translation_PSTA_sec_SEC61SEC63C_complex
   PAS_chr4_0621_translocate_2 => PAS_chr4_0621_translocate_3  (cytoplasm)

14829. PAS_chr4_0621_ERNG_NG_OSTC_complex ER N-glycosylation
   3 (Glc)3(GlcNAc)2(Man)9(PP-Dol)1 + PAS_chr4_0621 => 3 Dolichyl phosphate + PAS_chr4_0621_G3M9  (endoplasmic reticulum)

14830. PAS_chr4_0621_ERNG_FLI_NG_Cwh41p_complex ER Glycan trimming I
   3 H2O + PAS_chr4_0621_G3M9 => 3 D-Glucose + PAS_chr4_0621_G2M9  (endoplasmic reticulum)

14831. PAS_chr4_0621_ERNG_FLII_NG_Rot2p_complex ER Glycan trimming II
   3 H2O + PAS_chr4_0621_G2M9 => 3 D-Glucose + PAS_chr4_0621_G1M9  (endoplasmic reticulum)

14832. PAS_chr4_0621_ERNG_FLIII_NG_Rot2p_complex ER Glycan trimming III
   3 H2O + PAS_chr4_0621_G1M9 => 3 D-Glucose + PAS_chr4_0621_M9  (endoplasmic reticulum)

14833. PAS_chr4_0621_ERNG_FLIV_NG_Mns1p_complex ER demanosylation I
   3 H2O + PAS_chr4_0621_M9 => 3 D-Mannose + PAS_chr4_0621_M8  (endoplasmic reticulum)

14834. PAS_chr4_0621_M8_s_COPII_normal_ERGL1A_sec_Sec12p_Sar1p_Sec23p_Sec24p_Erv29p_Bet1p_Bos1p_complex Pre budding complex forming for soluble proteins
   H2O + GTP + PAS_chr4_0621_M8 => Phosphate + H+ + GDP + PAS_chr4_0621_M8_COP_coated  (endoplasmic reticulum)

14835. PAS_chr4_0621_M8_s_COPII_normal_ERGL1A_sec_Sec12p_Sar1p_Shl23p_Lst1p_Erv29p_Bet1p_Bos1p_complex Pre budding complex forming for soluble proteins
   H2O + GTP + PAS_chr4_0621_M8 => Phosphate + H+ + GDP + PAS_chr4_0621_M8_COP_coated  (endoplasmic reticulum)

14836. PAS chr4 0621 M9 ERAD misfold sec Kar2p complex
   20 ATP + 20 H2O + PAS_chr4_0621_M9 => 20 ADP + 20 Phosphate + 20 H+ + PAS_chr4_0621_M9_misf  (endoplasmic reticulum)

14837. PAS chr4 0621 M9 ERAD2B
   PAS_chr4_0621_M9_misf => PAS_chr4_0621_M9_misf_G1  (endoplasmic reticulum)

14838. PAS_chr4_0621_M9_ER demanosylation_s_ERAD3A_sec_Mns1p_complex
   3 H2O + PAS_chr4_0621_M9_misf_G1 => 3 D-Mannose + PAS_chr4_0621_M9_misf_G2  (endoplasmic reticulum)

14839. PAS_chr4_0621_M9_ERNG_FL_NG_Htm1p_Pdi1P complex ER demanosylation
   3 H2O + PAS_chr4_0621_M9_misf_G2 => 3 D-Mannose + PAS_chr4_0621_M9_misf_G3  (endoplasmic reticulum)

14840. PAS chr4 0621 M9 GPImisfoldII
   PAS_chr4_0621_M9_misf_G3 => PAS_chr4_0621_M9_misf_G4  (endoplasmic reticulum)

14841. PAS_chr4_0621_M9_Survaliancecplx formation of misfoled protein_Yos9p_Hrd3p_Hrd1p_Usa1p_Der1p
   PAS_chr4_0621_M9_misf_G4 => PAS_chr4_0621_M9_misf_G5  (endoplasmic reticulum)

14842. PAS chr4 0621 M9 cycle accumulation
   PAS_chr4_0621_M9_misf => PAS_chr4_0621_M9_misf2  (endoplasmic reticulum)

14843. PAS chr4 0621 M9 cycle accumulation sec acc kar2p complex
   200 ATP + 200 H2O + PAS_chr4_0621_M9_misf2 => 200 ADP + 200 Phosphate + 200 H+ + PAS_chr4_0621_M9_misfolding_acc  (endoplasmic reticulum)

14844. PAS_chr4_0624 folding into c
   PAS_chr4_0624_peptide => PAS_chr4_0624_folding  (cytoplasm)

14845. PAS_chr4_0624 Misfolding
   PAS_chr4_0624_folding => PAS_chr4_0624_misfolding  (cytoplasm)

14846. PAS_chr4_0624 Misfolding
   PAS_chr4_0624_misfolding => PAS_chr4_0624_subunit  (cytoplasm)

14847. r_PAS_chr4_0624_subunit_degradation
   622 H2O + 622 ATP + PAS_chr4_0624_subunit => 622 H+ + 622 Phosphate + 18 L-Glutamine + 27 L-Glutamate + 622 ADP + 12 L-Methionine + 31 L-Serine + 43 L-Alanine + 30 L-Aspartate + 38 Glycine + 18 L-Asparagine + 22 L-Arginine + 3 L-Tryptophan + 19 L-Phenylalanine + 28 L-Lysine + 11 L-Tyrosine + 31 L-Threonine + 2 L-Cysteine + 52 L-Leucine + 14 L-Histidine + 36 L-Valine + 18 L-Proline + 27 L-Isoleucine  (cytoplasm)

14848. PAS_chr4_0648 folding into c
   PAS_chr4_0648_peptide => PAS_chr4_0648_folding  (cytoplasm)

14849. PAS_chr4_0648 Misfolding
   PAS_chr4_0648_folding => PAS_chr4_0648_misfolding  (cytoplasm)

14850. PAS_chr4_0648 Misfolding
   PAS_chr4_0648_misfolding => PAS_chr4_0648_subunit  (cytoplasm)

14851. r_PAS_chr4_0648_subunit_degradation
   386 H2O + 386 ATP + PAS_chr4_0648_subunit => 386 H+ + 386 Phosphate + 10 L-Glutamine + 26 L-Glutamate + 386 ADP + 8 L-Methionine + 28 L-Serine + 13 L-Alanine + 16 L-Aspartate + 16 Glycine + 9 L-Asparagine + 11 L-Arginine + 3 L-Tryptophan + 15 L-Phenylalanine + 19 L-Lysine + 10 L-Tyrosine + 14 L-Threonine + 4 L-Cysteine + 26 L-Leucine + 7 L-Histidine + 22 L-Valine + 15 L-Proline + 26 L-Isoleucine  (cytoplasm)

14852. PAS_chr4_0652_Post_translation_PSTA_sec_RAC_complex
   PAS_chr4_0652_peptide => PAS_chr4_0652_translocate_1  (cytoplasm)

14853. PAS_chr4_0652_Post_translation_PSTA_sec_Ssa1_Ydj1_Snl1_complex
   H2O + ATP + PAS_chr4_0652_translocate_1 => H+ + Phosphate + ADP + PAS_chr4_0652_translocate_2  (cytoplasm)

14854. PAS_chr4_0652_Post_translation_PSTA_sec_SEC61SEC63C_complex
   PAS_chr4_0652_translocate_2 => PAS_chr4_0652_translocate_3  (cytoplasm)

14855. PAS_chr4_0652_OG_EROG_Pmt2p_Pmt5p_Pmt1p_Pmt6p_Pmt4p_complex ER O-glycosylation
   Dolichyl phosphate D-mannose + PAS_chr4_0652 => Dolichyl phosphate + PAS_chr4_0652_OG_M1  (endoplasmic reticulum)

14856. PAS_chr4_0652_OG_M1_ERNG_NG_OSTC_complex ER N-glycosylation
   (Glc)3(GlcNAc)2(Man)9(PP-Dol)1 + PAS_chr4_0652_OG_M1 => Dolichyl phosphate + PAS_chr4_0652_OG_M1_G3M9  (endoplasmic reticulum)

14857. PAS_chr4_0652_OG_M1_ERNG_FLI_NG_Cwh41p_complex ER Glycan trimming I
   H2O + PAS_chr4_0652_OG_M1_G3M9 => D-Glucose + PAS_chr4_0652_OG_M1_G2M9  (endoplasmic reticulum)

14858. PAS_chr4_0652_OG_M1_ERNG_FLII_NG_Rot2p_complex ER Glycan trimming II
   H2O + PAS_chr4_0652_OG_M1_G2M9 => D-Glucose + PAS_chr4_0652_OG_M1_G1M9  (endoplasmic reticulum)

14859. PAS_chr4_0652_OG_M1_ERNG_FLIII_NG_Rot2p_complex ER Glycan trimming III
   H2O + PAS_chr4_0652_OG_M1_G1M9 => D-Glucose + PAS_chr4_0652_OG_M1_M9  (endoplasmic reticulum)

14860. PAS_chr4_0652_OG_M1_ERNG_FLIV_NG_Mns1p_complex ER demanosylation I
   H2O + PAS_chr4_0652_OG_M1_M9 => D-Mannose + PAS_chr4_0652_OG_M1_M8  (endoplasmic reticulum)

14861. PAS_chr4_0652_OG_M1_M8_COPII_TransM_ERGL1B_sec_Sec12p_Sar1p_Sec23p_Sec24p_Bet1p_Bos1p_complex Pre budding complex forming for soluble proteins
   H2O + GTP + PAS_chr4_0652_OG_M1_M8 => Phosphate + H+ + GDP + PAS_chr4_0652_OG_M1_M8_COP_coated  (endoplasmic reticulum)

14862. PAS_chr4_0652_OG_M1_M8_COPII_TransM_ERGL1B_sec_Sec12p_Sar1p_Shl23p_Lst1p_Bet1p_Bos1p_complex Pre budding complex forming for soluble proteins
   H2O + GTP + PAS_chr4_0652_OG_M1_M8 => Phosphate + H+ + GDP + PAS_chr4_0652_OG_M1_M8_COP_coated  (endoplasmic reticulum)

14863. PAS chr4 0652 OG M1 M9 ERAD misfold sec Kar2p complex
   6 ATP + 6 H2O + PAS_chr4_0652_OG_M1_M9 => 6 ADP + 6 Phosphate + 6 H+ + PAS_chr4_0652_OG_M1_M9_misf  (endoplasmic reticulum)

14864. PAS chr4 0652 OG M1 M9 ERAD2B
   PAS_chr4_0652_OG_M1_M9_misf => PAS_chr4_0652_OG_M1_M9_misf_G1  (endoplasmic reticulum)

14865. PAS_chr4_0652_OG_M1_M9_ER demanosylation_s_ERAD3A_sec_Mns1p_complex
   H2O + PAS_chr4_0652_OG_M1_M9_misf_G1 => D-Mannose + PAS_chr4_0652_OG_M1_M9_misf_G2  (endoplasmic reticulum)

14866. PAS_chr4_0652_OG_M1_M9_ERNG_FL_NG_Htm1p_Pdi1P complex ER demanosylation
   H2O + PAS_chr4_0652_OG_M1_M9_misf_G2 => D-Mannose + PAS_chr4_0652_OG_M1_M9_misf_G3  (endoplasmic reticulum)

14867. PAS chr4 0652 OG M1 M9 GPImisfoldII
   PAS_chr4_0652_OG_M1_M9_misf_G3 => PAS_chr4_0652_OG_M1_M9_misf_G4  (endoplasmic reticulum)

14868. PAS chr4 0652 OG M1 M9 sec Ubc6p Ubc7p Hrd1p Hrd3p Der1p complex
   PAS_chr4_0652_OG_M1_M9_misf_G4 => PAS_chr4_0652_OG_M1_M9_misf_G5  (endoplasmic reticulum)

14869. PAS chr4 0652 OG M1 M9 ERADM2 sec Ubc6p Ubc7p Doa10p complex
   PAS_chr4_0652_OG_M1_M9_misf_G4 => PAS_chr4_0652_OG_M1_M9_misf_G5  (endoplasmic reticulum)

14870. PAS chr4 0652 OG M1 M9 cycle accumulation
   PAS_chr4_0652_OG_M1_M9_misf => PAS_chr4_0652_OG_M1_M9_misf2  (endoplasmic reticulum)

14871. PAS chr4 0652 OG M1 M9 cycle accumulation sec acc kar2p complex
   60 ATP + 60 H2O + PAS_chr4_0652_OG_M1_M9_misf2 => 60 ADP + 60 Phosphate + 60 H+ + PAS_chr4_0652_OG_M1_M9_misfolding_acc  (endoplasmic reticulum)

14872. PAS_chr4_0662_Post_translation_PSTA_sec_RAC_complex
   PAS_chr4_0662_peptide => PAS_chr4_0662_translocate_1  (cytoplasm)

14873. PAS_chr4_0662_Post_translation_PSTA_sec_Ssa1_Ydj1_Snl1_complex
   H2O + ATP + PAS_chr4_0662_translocate_1 => H+ + Phosphate + ADP + PAS_chr4_0662_translocate_2  (cytoplasm)

14874. PAS_chr4_0662_Post_translation_PSTA_sec_SEC61SEC63C_complex
   PAS_chr4_0662_translocate_2 => PAS_chr4_0662_translocate_3  (cytoplasm)

14875. PAS_chr4_0662_OG_EROG_Pmt2p_Pmt5p_Pmt1p_Pmt6p_Pmt4p_complex ER O-glycosylation
   Dolichyl phosphate D-mannose + PAS_chr4_0662 => Dolichyl phosphate + PAS_chr4_0662_OG_M1  (endoplasmic reticulum)

14876. PAS_chr4_0662_OG_M1_ERNG_NG_OSTC_complex ER N-glycosylation
   (Glc)3(GlcNAc)2(Man)9(PP-Dol)1 + PAS_chr4_0662_OG_M1 => Dolichyl phosphate + PAS_chr4_0662_OG_M1_G3M9  (endoplasmic reticulum)

14877. PAS_chr4_0662_OG_M1_ERNG_FLI_NG_Cwh41p_complex ER Glycan trimming I
   H2O + PAS_chr4_0662_OG_M1_G3M9 => D-Glucose + PAS_chr4_0662_OG_M1_G2M9  (endoplasmic reticulum)

14878. PAS_chr4_0662_OG_M1_ERNG_FLII_NG_Rot2p_complex ER Glycan trimming II
   H2O + PAS_chr4_0662_OG_M1_G2M9 => D-Glucose + PAS_chr4_0662_OG_M1_G1M9  (endoplasmic reticulum)

14879. PAS_chr4_0662_OG_M1_ERNG_FLIII_NG_Rot2p_complex ER Glycan trimming III
   H2O + PAS_chr4_0662_OG_M1_G1M9 => D-Glucose + PAS_chr4_0662_OG_M1_M9  (endoplasmic reticulum)

14880. PAS_chr4_0662_OG_M1_ERNG_FLIV_NG_Mns1p_complex ER demanosylation I
   H2O + PAS_chr4_0662_OG_M1_M9 => D-Mannose + PAS_chr4_0662_OG_M1_M8  (endoplasmic reticulum)

14881. PAS_chr4_0662_OG_M1_M8_COPII_TransM_ERGL1B_sec_Sec12p_Sar1p_Sec23p_Sec24p_Bet1p_Bos1p_complex Pre budding complex forming for soluble proteins
   H2O + GTP + PAS_chr4_0662_OG_M1_M8 => Phosphate + H+ + GDP + PAS_chr4_0662_OG_M1_M8_COP_coated  (endoplasmic reticulum)

14882. PAS_chr4_0662_OG_M1_M8_COPII_TransM_ERGL1B_sec_Sec12p_Sar1p_Shl23p_Lst1p_Bet1p_Bos1p_complex Pre budding complex forming for soluble proteins
   H2O + GTP + PAS_chr4_0662_OG_M1_M8 => Phosphate + H+ + GDP + PAS_chr4_0662_OG_M1_M8_COP_coated  (endoplasmic reticulum)

14883. PAS chr4 0662 OG M1 M9 ERAD misfold sec Kar2p complex
   32 ATP + 32 H2O + PAS_chr4_0662_OG_M1_M9 => 32 ADP + 32 Phosphate + 32 H+ + PAS_chr4_0662_OG_M1_M9_misf  (endoplasmic reticulum)

14884. PAS chr4 0662 OG M1 M9 ERAD2B
   PAS_chr4_0662_OG_M1_M9_misf => PAS_chr4_0662_OG_M1_M9_misf_G1  (endoplasmic reticulum)

14885. PAS_chr4_0662_OG_M1_M9_ER demanosylation_s_ERAD3A_sec_Mns1p_complex
   H2O + PAS_chr4_0662_OG_M1_M9_misf_G1 => D-Mannose + PAS_chr4_0662_OG_M1_M9_misf_G2  (endoplasmic reticulum)

14886. PAS_chr4_0662_OG_M1_M9_ERNG_FL_NG_Htm1p_Pdi1P complex ER demanosylation
   H2O + PAS_chr4_0662_OG_M1_M9_misf_G2 => D-Mannose + PAS_chr4_0662_OG_M1_M9_misf_G3  (endoplasmic reticulum)

14887. PAS chr4 0662 OG M1 M9 GPImisfoldII
   PAS_chr4_0662_OG_M1_M9_misf_G3 => PAS_chr4_0662_OG_M1_M9_misf_G4  (endoplasmic reticulum)

14888. PAS_chr4_0662_OG_M1_M9_Survaliancecplx formation of misfoled protein_Yos9p_Hrd3p_Hrd1p_Usa1p_Der1p
   PAS_chr4_0662_OG_M1_M9_misf_G4 => PAS_chr4_0662_OG_M1_M9_misf_G5  (endoplasmic reticulum)

14889. PAS chr4 0662 OG M1 M9 cycle accumulation
   PAS_chr4_0662_OG_M1_M9_misf => PAS_chr4_0662_OG_M1_M9_misf2  (endoplasmic reticulum)

14890. PAS chr4 0662 OG M1 M9 cycle accumulation sec acc kar2p complex
   320 ATP + 320 H2O + PAS_chr4_0662_OG_M1_M9_misf2 => 320 ADP + 320 Phosphate + 320 H+ + PAS_chr4_0662_OG_M1_M9_misfolding_acc  (endoplasmic reticulum)

14891. PAS_chr4_0664 folding into c
   PAS_chr4_0664_peptide => PAS_chr4_0664_folding  (cytoplasm)

14892. PAS_chr4_0664 Misfolding
   PAS_chr4_0664_folding => PAS_chr4_0664_misfolding  (cytoplasm)

14893. PAS_chr4_0664 Misfolding
   PAS_chr4_0664_misfolding => PAS_chr4_0664_subunit  (cytoplasm)

14894. r_PAS_chr4_0664_subunit_degradation
   417 H2O + 417 ATP + PAS_chr4_0664_subunit => 417 H+ + 417 Phosphate + 11 L-Glutamine + 22 L-Glutamate + 417 ADP + 5 L-Methionine + 28 L-Serine + 17 L-Alanine + 22 L-Aspartate + 25 Glycine + 16 L-Asparagine + 14 L-Arginine + 4 L-Tryptophan + 7 L-Phenylalanine + 20 L-Lysine + 13 L-Tyrosine + 19 L-Threonine + 8 L-Cysteine + 33 L-Leucine + 4 L-Histidine + 19 L-Valine + 10 L-Proline + 25 L-Isoleucine  (cytoplasm)

14895. PAS_chr4_0665 folding into c
   PAS_chr4_0665_peptide => PAS_chr4_0665_folding  (cytoplasm)

14896. PAS_chr4_0665 Misfolding
   PAS_chr4_0665_folding => PAS_chr4_0665_misfolding  (cytoplasm)

14897. PAS_chr4_0665 Misfolding
   PAS_chr4_0665_misfolding => PAS_chr4_0665_subunit  (cytoplasm)

14898. r_PAS_chr4_0665_subunit_degradation
   582 H2O + 582 ATP + PAS_chr4_0665_subunit => 582 H+ + 582 Phosphate + 9 L-Glutamine + 27 L-Glutamate + 582 ADP + 5 L-Methionine + 31 L-Serine + 35 L-Alanine + 37 L-Aspartate + 26 Glycine + 29 L-Asparagine + 16 L-Arginine + L-Tryptophan + 13 L-Phenylalanine + 37 L-Lysine + 10 L-Tyrosine + 24 L-Threonine + 8 L-Cysteine + 51 L-Leucine + 9 L-Histidine + 33 L-Valine + 12 L-Proline + 36 L-Isoleucine  (cytoplasm)

14899. PAS_chr4_0677 folding into c
   PAS_chr4_0677_peptide => PAS_chr4_0677_folding  (cytoplasm)

14900. PAS_chr4_0677 Misfolding
   PAS_chr4_0677_folding => PAS_chr4_0677_misfolding  (cytoplasm)

14901. PAS_chr4_0677 Misfolding
   PAS_chr4_0677_misfolding => PAS_chr4_0677_subunit  (cytoplasm)

14902. r_PAS_chr4_0677_subunit_degradation
   612 H2O + 612 ATP + PAS_chr4_0677_subunit => 612 H+ + 612 Phosphate + 12 L-Glutamine + 30 L-Glutamate + 612 ADP + 9 L-Methionine + 35 L-Serine + 50 L-Alanine + 28 L-Aspartate + 32 Glycine + 22 L-Asparagine + 16 L-Arginine + 6 L-Tryptophan + 23 L-Phenylalanine + 35 L-Lysine + 20 L-Tyrosine + 23 L-Threonine + 4 L-Cysteine + 37 L-Leucine + 10 L-Histidine + 24 L-Valine + 27 L-Proline + 29 L-Isoleucine  (cytoplasm)

14903. PAS_chr4_0684 folding into c
   PAS_chr4_0684_peptide => PAS_chr4_0684_folding  (cytoplasm)

14904. PAS_chr4_0684 Misfolding
   PAS_chr4_0684_folding => PAS_chr4_0684_misfolding  (cytoplasm)

14905. PAS_chr4_0684 Misfolding
   PAS_chr4_0684_misfolding => PAS_chr4_0684_subunit  (cytoplasm)

14906. r_PAS_chr4_0684_subunit_degradation
   423 H2O + 423 ATP + PAS_chr4_0684_subunit => 423 H+ + 423 Phosphate + 5 L-Glutamine + 23 L-Glutamate + 423 ADP + 6 L-Methionine + 18 L-Serine + 33 L-Alanine + 21 L-Aspartate + 30 Glycine + 7 L-Asparagine + 14 L-Arginine + 4 L-Tryptophan + 9 L-Phenylalanine + 20 L-Lysine + 9 L-Tyrosine + 20 L-Threonine + 4 L-Cysteine + 29 L-Leucine + 9 L-Histidine + 25 L-Valine + 20 L-Proline + 21 L-Isoleucine  (cytoplasm)

14907. PAS_chr4_0692 signal peptide recognition
   PAS_chr4_0692_peptide => PAS_chr4_0692_translocate_1  (cytoplasm)

14908. PAS_chr4_0692 signal peptide recognition
   PAS_chr4_0692_translocate_1 => PAS_chr4_0692_translocate_2  (cytoplasm)

14909. Biding of PAS_chr4_0692-SRPC-SRC to the translocator SEC61C SRCPC and SRC dissociation
   2 H2O + 2 GTP + PAS_chr4_0692_translocate_2 => H+ + 2 Phosphate + 2 GDP + PAS_chr4_0692_translocate_3  (cytoplasm)

14910. Biding of PAS_chr4_0692-SRPC-SRC to the translocator SEC61C alternative SRCPC and SRC dissociation
   2 H2O + 2 GTP + PAS_chr4_0692_translocate_2 => H+ + 2 Phosphate + 2 GDP + PAS_chr4_0692_translocate_3  (cytoplasm)

14911. PAS_chr4_0692_ERNG_NG_OSTC_complex ER N-glycosylation
   2 (Glc)3(GlcNAc)2(Man)9(PP-Dol)1 + PAS_chr4_0692 => 2 Dolichyl phosphate + PAS_chr4_0692_G3M9  (endoplasmic reticulum)

14912. PAS_chr4_0692_ERNG_FLI_NG_Cwh41p_complex ER Glycan trimming I
   2 H2O + PAS_chr4_0692_G3M9 => 2 D-Glucose + PAS_chr4_0692_G2M9  (endoplasmic reticulum)

14913. PAS_chr4_0692_ERNG_FLII_NG_Rot2p_complex ER Glycan trimming II
   2 H2O + PAS_chr4_0692_G2M9 => 2 D-Glucose + PAS_chr4_0692_G1M9  (endoplasmic reticulum)

14914. PAS_chr4_0692_ERNG_FLIII_NG_Rot2p_complex ER Glycan trimming III
   2 H2O + PAS_chr4_0692_G1M9 => 2 D-Glucose + PAS_chr4_0692_M9  (endoplasmic reticulum)

14915. PAS_chr4_0692_ERNG_FLIV_NG_Mns1p_complex ER demanosylation I
   2 H2O + PAS_chr4_0692_M9 => 2 D-Mannose + PAS_chr4_0692_M8  (endoplasmic reticulum)

14916. PAS_chr4_0692_M8_COPII_TransM_ERGL1B_sec_Sec12p_Sar1p_Sec23p_Sec24p_Bet1p_Bos1p_complex Pre budding complex forming for soluble proteins
   H2O + GTP + PAS_chr4_0692_M8 => Phosphate + H+ + GDP + PAS_chr4_0692_M8_COP_coated  (endoplasmic reticulum)

14917. PAS_chr4_0692_M8_COPII_TransM_ERGL1B_sec_Sec12p_Sar1p_Shl23p_Lst1p_Bet1p_Bos1p_complex Pre budding complex forming for soluble proteins
   H2O + GTP + PAS_chr4_0692_M8 => Phosphate + H+ + GDP + PAS_chr4_0692_M8_COP_coated  (endoplasmic reticulum)

14918. PAS chr4 0692 M9 ERAD misfold sec Kar2p complex
   11 ATP + 11 H2O + PAS_chr4_0692_M9 => 11 ADP + 11 Phosphate + 11 H+ + PAS_chr4_0692_M9_misf  (endoplasmic reticulum)

14919. PAS chr4 0692 M9 ERAD2B
   PAS_chr4_0692_M9_misf => PAS_chr4_0692_M9_misf_G1  (endoplasmic reticulum)

14920. PAS_chr4_0692_M9_ER demanosylation_s_ERAD3A_sec_Mns1p_complex
   2 H2O + PAS_chr4_0692_M9_misf_G1 => 2 D-Mannose + PAS_chr4_0692_M9_misf_G2  (endoplasmic reticulum)

14921. PAS_chr4_0692_M9_ERNG_FL_NG_Htm1p_Pdi1P complex ER demanosylation
   2 H2O + PAS_chr4_0692_M9_misf_G2 => 2 D-Mannose + PAS_chr4_0692_M9_misf_G3  (endoplasmic reticulum)

14922. PAS chr4 0692 M9 GPImisfoldII
   PAS_chr4_0692_M9_misf_G3 => PAS_chr4_0692_M9_misf_G4  (endoplasmic reticulum)

14923. PAS_chr4_0692_M9_Survaliancecplx formation of misfoled protein_Yos9p_Hrd3p_Hrd1p_Usa1p_Der1p
   PAS_chr4_0692_M9_misf_G4 => PAS_chr4_0692_M9_misf_G5  (endoplasmic reticulum)

14924. PAS chr4 0692 M9 cycle accumulation
   PAS_chr4_0692_M9_misf => PAS_chr4_0692_M9_misf2  (endoplasmic reticulum)

14925. PAS chr4 0692 M9 cycle accumulation sec acc kar2p complex
   110 ATP + 110 H2O + PAS_chr4_0692_M9_misf2 => 110 ADP + 110 Phosphate + 110 H+ + PAS_chr4_0692_M9_misfolding_acc  (endoplasmic reticulum)

14926. PAS_chr4_0700 folding into c
   PAS_chr4_0700_peptide => PAS_chr4_0700_folding  (cytoplasm)

14927. PAS_chr4_0700 Misfolding
   PAS_chr4_0700_folding => PAS_chr4_0700_misfolding  (cytoplasm)

14928. PAS_chr4_0700 Misfolding
   PAS_chr4_0700_misfolding => PAS_chr4_0700_subunit  (cytoplasm)

14929. r_PAS_chr4_0700_subunit_degradation
   1120 H2O + 1120 ATP + PAS_chr4_0700_subunit => 1120 H+ + 1120 Phosphate + 33 L-Glutamine + 50 L-Glutamate + 1120 ADP + 13 L-Methionine + 91 L-Serine + 27 L-Alanine + 41 L-Aspartate + 31 Glycine + 73 L-Asparagine + 33 L-Arginine + 9 L-Tryptophan + 46 L-Phenylalanine + 70 L-Lysine + 23 L-Tyrosine + 56 L-Threonine + 12 L-Cysteine + 90 L-Leucine + 19 L-Histidine + 43 L-Valine + 36 L-Proline + 67 L-Isoleucine  (cytoplasm)

14930. PAS_chr4_0703 folding into c
   PAS_chr4_0703_peptide => PAS_chr4_0703_folding  (cytoplasm)

14931. PAS_chr4_0703 Misfolding
   PAS_chr4_0703_folding => PAS_chr4_0703_misfolding  (cytoplasm)

14932. PAS_chr4_0703 Misfolding
   PAS_chr4_0703_misfolding => PAS_chr4_0703_subunit  (cytoplasm)

14933. r_PAS_chr4_0703_subunit_degradation
   729 H2O + 729 ATP + PAS_chr4_0703_subunit => 729 H+ + 729 Phosphate + 13 L-Glutamine + 38 L-Glutamate + 729 ADP + 6 L-Methionine + 40 L-Serine + 42 L-Alanine + 36 L-Aspartate + 52 Glycine + 22 L-Asparagine + 22 L-Arginine + 3 L-Tryptophan + 26 L-Phenylalanine + 40 L-Lysine + 25 L-Tyrosine + 35 L-Threonine + 7 L-Cysteine + 49 L-Leucine + 8 L-Histidine + 43 L-Valine + 26 L-Proline + 29 L-Isoleucine  (cytoplasm)

14934. PAS_chr4_0709 folding into c
   PAS_chr4_0709_peptide => PAS_chr4_0709_folding  (cytoplasm)

14935. PAS_chr4_0709 Misfolding
   PAS_chr4_0709_folding => PAS_chr4_0709_misfolding  (cytoplasm)